Indole alkaloid biosynthesis in an organism or community that the file does not name
Subsystem of merlinH99 (sysyboom/iCNG99), a genome-scale metabolic model of an organism or community that the file does not name. It holds 12 reactions and 3 genes.

1. S-Adenosyl-L-methionine + Norbaeocystin <=> S-Adenosyl-L-homocysteine + Baeocystin (R11935), EC 2.1.1.345
   S-Adenosyl-L-methionine + Norbaeocystin <=> S-Adenosyl-L-homocysteine + Baeocystin  (system)
   Genes: XP_012047899

2. S-Adenosyl-L-methionine + Baeocystin <=> S-Adenosyl-L-homocysteine + Psilocybin (R11936), EC 2.1.1.345
   S-Adenosyl-L-methionine + Baeocystin <=> S-Adenosyl-L-homocysteine + Psilocybin  (system)
   Genes: XP_012047899

3. 4-Hydroxy-L-tryptophan <=> 4-Hydroxytryptamine + CO2 (R11932), EC 4.1.1.105
   4-Hydroxy-L-tryptophan <=> CO2 + 4-Hydroxytryptamine  (system)
   Genes: XP_012046994 or XP_012046995 or XP_012046994 or XP_012046995

4. L-Tryptophan => Tryptamine + CO2 (R00685), EC 4.1.1.28, 4.1.1.105
   L-Tryptophan => CO2 + Tryptamine  (system)
   Genes: XP_012046994 or XP_012046995 or XP_012046994 or XP_012046995

5. Paspalic acid <=> Lysergic acid (R12829)
   Paspalic acid <=> Lysergic acid  (system)

6. Chanoclavine-I aldehyde + H+ <=> 6,8-Dimethyl-6,7,8,9-tetradehydroergoline + H2O (R12094)
   H+ + Chanoclavine-I aldehyde <=> H2O + 6,8-Dimethyl-6,7,8,9-tetradehydroergoline  (system)

7. Dihydrochanoclavine-I aldehyde + H+ <=> 6,8-Dimethyl-6,7-didehydroergoline + H2O (R12091)
   H+ + Dihydrochanoclavine-I aldehyde <=> H2O + 6,8-Dimethyl-6,7-didehydroergoline  (system)

8. Strictosidine aglycone <=> Dialdehyde (R05844)
   Strictosidine aglycone <=> Dialdehyde  (system)

9. Dialdehyde + H+ <=> 4,21-Dehydrocorynantheine aldehyde + H2O (R05845)
   H+ + Dialdehyde <=> H2O + 4,21-Dehydrocorynantheine aldehyde  (system)

10. 4,21-Dehydrocorynantheine aldehyde <=> 4,21-Dehydrogeissoschizine (R05824)
   4,21-Dehydrocorynantheine aldehyde <=> 4,21-Dehydrogeissoschizine  (system)

11. 4,21-Dehydrogeissoschizine <=> Cathenamine (R05846)
   4,21-Dehydrogeissoschizine <=> Cathenamine  (system)

12. 16-Epivellosimine <=> Vellosimine (R05826)
   16-Epivellosimine <=> Vellosimine  (system)

Genes: XP_012047899, XP_012046994, XP_012046995